A KEGG organism pathway
Organism: Enterobacter sp. R4-368 (Prokaryotes > Bacteria > Enterobacteria > Enterobacter)
Projected from a reference pathway through KEGG orthologs, so not all of it need apply to this organism.

Reaction sequence 1
1) L-Glutamate => 4-Aminobutanoate. L-Glutamate <=> 4-Aminobutanoate + CO2 (R00261, EC 4.1.1.15). Catalysed by glutamate decarboxylase: H650_09405.
2) 4-Aminobutanoate <=> Succinate semialdehyde. 4-Aminobutanoate + 2-Oxoglutarate <=> Succinate semialdehyde + L-Glutamate (R01648, EC 2.6.1.19). Catalysed by 4-aminobutyrate aminotransferase: H650_13650.
3) Succinate semialdehyde => Succinate. Succinate semialdehyde + NAD+ + H2O <=> Succinate + NADH + H+ (R00713, EC 1.2.1.16, 1.2.1.24). Catalysed by succinate-semialdehyde dehydrogenase / glutarate-semialdehyde dehydrogenase: gabD (H650_12670), H650_18650; succinate-semialdehyde dehydrogenase: H650_03380. Alternatively: Succinate semialdehyde + NADP+ + H2O <=> Succinate + NADPH + H+ (R00714, EC 1.2.1.16, 1.2.1.79). Catalysed by succinate-semialdehyde dehydrogenase / glutarate-semialdehyde dehydrogenase: gabD, H650_18650; succinate-semialdehyde dehydrogenase: H650_03380.

Further reactions
  L-Glutamate <=> Ammonia + 2-Oxoglutarate. L-Glutamate + NADP+ + H2O <=> 2-Oxoglutarate + Ammonia + NADPH + H+ (R00248, EC 1.4.1.13, 1.4.1.4). Catalysed by glutamate dehydrogenase (NADP+): H650_04445; glutamate synthase (NADPH) large chain: gltB (H650_12590); glutamate synthase (NADPH) small chain: H650_12595.
  L-Glutamine + 2-Oxoglutarate => L-Glutamate. 2 L-Glutamate + NADP+ <=> L-Glutamine + 2-Oxoglutarate + NADPH + H+ (R00114, EC 1.4.1.13). Catalysed by glutamate synthase (NADPH) large chain: gltB; glutamate synthase (NADPH) small chain: H650_12595.
  L-Glutamate => L-Glutamine. ATP + L-Glutamate + Ammonia <=> ADP + Orthophosphate + L-Glutamine (R00253, EC 6.3.1.2). Catalysed by glutamine synthetase: glnA (H650_15360).
  L-Glutamine => Ammonia + L-Glutamate. L-Glutamine + H2O <=> L-Glutamate + Ammonia (R00256, EC 3.5.1.2, 6.3.5.5). Catalysed by glutaminase: H650_03370; carbamoyl-phosphate synthase large subunit: carB (H650_19060); carbamoyl-phosphate synthase small subunit: H650_19055.
  L-Glutamine => Carbamoyl phosphate. 2 ATP + L-Glutamine + HCO3- + H2O <=> 2 ADP + Orthophosphate + L-Glutamate + Carbamoyl phosphate (R00575, EC 6.3.5.5). Catalysed by carbamoyl-phosphate synthase large subunit: carB; carbamoyl-phosphate synthase small subunit: H650_19055.
  2-Oxoglutaramate => 2-Oxoglutarate. 2-Oxoglutaramate + H2O <=> 2-Oxoglutarate + Ammonia (R00269, EC 3.5.1.3). Catalysed by omega-amidase: H650_20125.
  L-Glutamine => D-Glucosamine 6-phosphate. L-Glutamine + D-Fructose 6-phosphate <=> L-Glutamate + D-Glucosamine 6-phosphate (R00768, EC 2.6.1.16). Catalysed by glutamine---fructose-6-phosphate transaminase (isomerizing): H650_15115.
  L-Glutamine => 5-Phosphoribosylamine. 5-Phosphoribosylamine + Diphosphate + L-Glutamate <=> L-Glutamine + 5-Phospho-alpha-D-ribose 1-diphosphate + H2O (R01072, EC 2.4.2.14). Catalysed by amidophosphoribosyltransferase: H650_07460.
  (S)-1-Pyrroline-5-carboxylate <=> L-Glutamate. (S)-1-Pyrroline-5-carboxylate + NAD+ + 2 H2O <=> L-Glutamate + NADH + H+ (R00707, EC 1.2.1.88). Catalysed by RHH-type transcriptional regulator, proline utilization regulon repressor / proline dehydrogenase / delta 1-pyrroline-5-carboxylate dehydrogenase: putA (H650_23835).
  (S)-1-Pyrroline-5-carboxylate <=> L-Glutamate. (S)-1-Pyrroline-5-carboxylate + NADP+ + 2 H2O <=> L-Glutamate + NADPH + H+ (R00708, EC 1.2.1.88). Catalysed by RHH-type transcriptional regulator, proline utilization regulon repressor / proline dehydrogenase / delta 1-pyrroline-5-carboxylate dehydrogenase: putA.
  L-Alanine <=> Pyruvate. L-Alanine + 2-Oxoglutarate <=> Pyruvate + L-Glutamate (R00258, EC 2.6.1.2). Catalysed by alanine-synthesizing transaminase: H650_07325.
  2-Oxosuccinamate => Oxaloacetate. 2-Oxosuccinamate + H2O <=> Oxaloacetate + Ammonia (R00348, EC 3.5.1.3). Catalysed by omega-amidase: H650_20125.
  L-Aspartate <=> Oxaloacetate. L-Aspartate + 2-Oxoglutarate <=> Oxaloacetate + L-Glutamate (R00355, EC 2.6.1.1). Catalysed by aspartate aminotransferase: H650_23465.
  L-Aspartate => Oxaloacetate. L-Aspartate + H2O + Oxygen <=> Oxaloacetate + Ammonia + Hydrogen peroxide (R00357, EC 1.4.3.16). Catalysed by L-aspartate oxidase: H650_08650.
  L-Aspartate => L-Asparagine. ATP + L-Aspartate + Ammonia <=> AMP + Diphosphate + L-Asparagine (R00483, EC 6.3.1.1). Catalysed by aspartate--ammonia ligase: H650_15205.
  L-Asparagine => L-Aspartate. L-Asparagine + H2O <=> L-Aspartate + Ammonia (R00485, EC 3.5.1.1). Catalysed by L-asparaginase: ansA (H650_04485); L-asparaginase / beta-aspartyl-peptidase: H650_22905.
  L-Aspartate => Fumarate. L-Aspartate <=> Fumarate + Ammonia (R00490, EC 4.3.1.1). Catalysed by aspartate ammonia-lyase: aspA (H650_17365).
  L-Aspartate <=> L-Asparagine. ATP + L-Aspartate + L-Glutamine + H2O <=> AMP + Diphosphate + L-Asparagine + L-Glutamate (R00578, EC 6.3.5.4). Catalysed by asparagine synthase (glutamine-hydrolysing): asnB (H650_22155).
  L-Aspartate => N6-(1,2-Dicarboxyethyl)-AMP. GTP + IMP + L-Aspartate <=> GDP + Orthophosphate + N6-(1,2-Dicarboxyethyl)-AMP (R01135, EC 6.3.4.4). Catalysed by adenylosuccinate synthase: H650_17555.
  N6-(1,2-Dicarboxyethyl)-AMP => Fumarate. N6-(1,2-Dicarboxyethyl)-AMP <=> Fumarate + AMP (R01083, EC 4.3.2.2). Catalysed by adenylosuccinate lyase: H650_24765.
  L-Aspartate => N-Carbamoyl-L-aspartate. Carbamoyl phosphate + L-Aspartate <=> Orthophosphate + N-Carbamoyl-L-aspartate (R01397, EC 2.1.3.2). Catalysed by aspartate carbamoyltransferase catalytic subunit: H650_17960; aspartate carbamoyltransferase regulatory subunit: H650_17955.
  L-Aspartate => N-(L-Arginino)succinate. ATP + L-Citrulline + L-Aspartate <=> AMP + Diphosphate + N-(L-Arginino)succinate (R01954, EC 6.3.4.5). Catalysed by argininosuccinate synthase: H650_12345.
  N-(L-Arginino)succinate => Fumarate. N-(L-Arginino)succinate <=> Fumarate + L-Arginine (R01086, EC 4.3.2.1). Catalysed by argininosuccinate lyase: H650_15865.

Compounds on the reference map, across all species
Ammonia; Pyruvate; L-Glutamate; 2-Oxoglutarate; Oxaloacetate; L-Alanine; Succinate; L-Aspartate; L-Glutamine; Fumarate; L-Asparagine; Citrate; Carbamoyl phosphate; Succinate semialdehyde; 4-Aminobutanoate; D-Glucosamine 6-phosphate; D-Aspartate; N-Carbamoyl-L-aspartate; 2-Oxoglutaramate; N-Acetyl-L-aspartate; 2-Oxosuccinamate; 5-Phosphoribosylamine; N-(L-Arginino)succinate; N6-(1,2-Dicarboxyethyl)-AMP; (S)-1-Pyrroline-5-carboxylate; N-Acetylaspartylglutamate; beta-Citryl-L-glutamate; N-Acetylaspartylglutamylglutamate

This pathway is Alanine, aspartate and glutamate metabolism - Enterobacter sp. R4-368.
KEGG pathway enr00250
Class: Metabolism > Amino acid metabolism

Modules complete in this genome
  GABA (gamma-Aminobutyrate) shunt (M00027)

Related pathways
  Glycolysis / Gluconeogenesis; Citrate cycle (TCA cycle); Arginine biosynthesis; Purine metabolism; Pyrimidine metabolism; Glycine, serine and threonine metabolism; Monobactam biosynthesis; Lysine biosynthesis; Arginine and proline metabolism; Histidine metabolism; beta-Alanine metabolism; Cyanoamino acid metabolism; D-Amino acid metabolism; Glutathione metabolism; Amino sugar and nucleotide sugar metabolism; Pyruvate metabolism; Glyoxylate and dicarboxylate metabolism; Butanoate metabolism; C5-Branched dibasic acid metabolism; Nicotinate and nicotinamide metabolism; Pantothenate and CoA biosynthesis; Porphyrin metabolism; Nitrogen metabolism
